One subsystem of Leptolyngbya_sp.O-77 (paromita98/RECONSTRUCTION-OF-GENOME-SCALE-METABOLIC-MODEL), a genome-scale metabolic model of an organism or community that the file does not name: 10 reactions and 3 genes.

1. 10-Formyltetrahydrofolate:L-glutamate ligase (ADP-forming), EC 6.3.2.12
   ATP + L-Glutamate + 10-Formyltetrahydrofolate -> Phosphate + H+ + ADP + 10-Formyl-THF-L-glutamate  (cytosol)
   Genes: NZ_AP017367_1_3730760_3732205
   MetaNetX MNXR107108

2. 2-amino-4-hydroxy-6-hydroxymethyl-7,8-dihydropteridine:4-aminobenzoate 2-amino-4-hydroxydihydropteridine-6-methenyltransferase, EC 2.5.1.15
   ABEE + 6-hydroxymethyl dihydropterin -> H2O + Dihydropteroate  (cytosol)
   Genes: NZ_AP017367_1_2457854_2457039
   MetaNetX MNXR107926

3. 7,8-dihydropteroate:L-glutamate ligase (ADP-forming), EC 6.3.2.12
   ATP + L-Glutamate + Dihydropteroate -> Phosphate + H+ + ADP + Dihydrofolate  (cytosol)
   Genes: NZ_AP017367_1_3730760_3732205
   MetaNetX MNXR97403

4. 5,6,7,8-Tetrahydrofolate:NAD+ oxidoreductase, EC 1.5.1.3, 1.5.1.4
   NAD + Tetrahydrofolate <-> H+ + NADH + Dihydrofolate  (cytosol)
   Genes: NZ_AP017367_1_1854029_1852440
   KEGG R00936; MetaNetX MNXR97402

5. 5,6,7,8-Tetrahydrofolate:NADP+ oxidoreductase, EC 1.5.1.3, 1.5.1.4
   NADP + Tetrahydrofolate <-> H+ + NADPH + Dihydrofolate  (cytosol)
   Genes: NZ_AP017367_1_1854029_1852440
   KEGG R00939; MetaNetX MNXR97401

6. Dihydrofolate:NAD+ oxidoreductase, EC 1.5.1.3, 1.5.1.4
   NAD + Dihydrofolate <-> H+ + NADH + Folate  (cytosol)
   Genes: NZ_AP017367_1_1854029_1852440
   KEGG R02235; MetaNetX MNXR97399

7. Dihydrofolate:NADP+ oxidoreductase, EC 1.5.1.3, 1.5.1.4
   H+ + NADPH + Folate -> NADP + Dihydrofolate  (cytosol)
   Genes: NZ_AP017367_1_1854029_1852440
   KEGG R02236; MetaNetX MNXR97400

8. 5,6,7,8-tetrahydrofolate:NADP+ oxidoreductase, EC 1.5.1.3, 1.5.1.4
   2 H+ + 2 NADPH + Folate -> 2 NADP + Tetrahydrofolate  (cytosol)
   Genes: NZ_AP017367_1_1854029_1852440
   KEGG R00940; MetaNetX MNXR104810

9. 5,6,7,8-Tetrahydrofolate:NAD+ oxidoreductase, EC 1.5.1.3, 1.5.1.4
   2 H+ + 2 NADH + Folate -> 2 NAD + Tetrahydrofolate  (cytosol)
   Genes: NZ_AP017367_1_1854029_1852440
   KEGG R00937; MetaNetX MNXR104809

10. 2-amino-4-hydroxy-6-hydroxymethyl-7,8-dihydropteridine-diphosphate:4-aminobenzoate 2-amino-4-hydroxydihydropteridine-6-methenyltransferase, EC 2.5.1.15
   ABEE + 2-Amino-4-hydroxy-6-hydroxymethyl-7-8-dihydropteridinediphosphate -> PPi + H+ + Dihydropteroate  (cytosol)
   Genes: NZ_AP017367_1_2457854_2457039
   MetaNetX MNXR97439

Subsystem: tetrahydrofolate biosynthesis